Cholesterol metabolism in Streptococcus mutans TCI 92
Subsystem of AGORA2 Streptococcus mutans TCI 92, a genome-scale metabolic model of Streptococcus mutans TCI 92, version 2.01. It holds 4 reactions and 3 genes.

reaction | equation | compartment | EC | gene rule | PMID
DMATT: Dimethylallyltranstransferase | Dimethylallyl diphosphate + Isopentenyl diphosphate → Geranyl diphosphate + Diphosphate | cytosol | 2.5.1.1 | unknown gene and K5K_RS0102615 and unknown genes | -
GRTT: Geranyltranstransferase | Geranyl diphosphate + Isopentenyl diphosphate → Farnesyl diphosphate + Diphosphate | cytosol | 2.5.1.10 | unknown genes and K5K_RS0102615 and unknown gene) or K5K_RS0102615 | -
FT: Farnesyltranstransferase (Trans, Trans, Cis-Geranylgeranyl Diphosphate-Generating) | Farnesyl diphosphate + Isopentenyl diphosphate → Diphosphate + trans,trans,cis-Geranylgeranyl diphosphate | cytosol | 2.5.1.- | K5K_RS0108080 | -
SQLE: Squalene epoxidase (nad[c]) | proton + Nicotinamide adenine dinucleotide - reduced + O2 + squalene → (S)-2,3-epoxysqualene + Water + Nicotinamide adenine dinucleotide | cytosol | - | WP_002263434.1 | -